Fatty acid biosynthesis in Leminorella grimontii ATCC 33999 = DSM 5078
Subsystem of 1005999.13 (emmamglass/ProbioticsAndWomensHealth), a genome-scale metabolic model of Leminorella grimontii ATCC 33999 = DSM 5078. It holds 41 reactions and 30 genes.
The model file names no subsystems; reactions are grouped by the subsystem or pathway that their identifiers have in BiGG, VMH, KEGG or MetaCyc, so a group may be only a fragment of its pathway.
The model names genes by KEGG entries, such as cgd:CR3_2491. These are probably homologs, not this organism's own genes.

reaction | equation | compartment | EC | gene rule | PMID
Acyl-Coenzyme A Ligase | Palmitate + ATP + CoA → Palmitoyl-CoA + PPi + AMP + H+ | cytosol | 6.2.1.3 | cgd:CR3_2491 or lri:NCTC12151_00388 or bgm:CAL15_20670 or lri:NCTC12151_01969 or slp:Slip_0583 or bli:BL01325 | -
Fatty-Acid Synthase | (R)-3-Hydroxyoctanoyl-[acyl-carrier protein] ⇌ (2E)-Octenoyl-[acp] + H2O | cytosol | 2.3.1.85, 2.3.1.86, 4.2.1.58 | lri:NCTC12151_00726 or lpv:HYN51_00290 or lpy:FIV34_14805 | -
Trans Oct-2-Enoyl-[Acp] Reductase | NAD + Octanoyl-ACP ⇌ NADH + H+ + (2E)-Octenoyl-[acp] | cytosol | 1.3.1.9, 2.3.1.86 | sds:SDEG_1820 or lri:NCTC12151_01878 | -
Enoyl-[Acyl-Carrier-Protein] Reductase (Nadph) (N-C8:0) | NADPH + H+ + (2E)-Octenoyl-[acp] ⇌ NADP + Octanoyl-ACP | cytosol | 1.3.1.10, 1.3.1.39, 2.3.1.85 | lri:NCTC12151_01878 | -
3-oxo-decanoyl-[acyl-carrier protein] synthase | Octanoyl-ACP + Malonyl-acyl-carrierprotein- ⇌ CO2 + 3-oxodecanoyl-acp + ACP | cytosol | 2.3.1.179, 2.3.1.180, 2.3.1.41 | sof:NCTC11214_00600 or aok:A3BBH6_12050 or lri:NCTC12151_01161 or lri:NCTC12151_01920 or lri:NCTC12151_03679 or lri:NCTC12151_03682 | -
(3R)-3-Hydroxydecanoyl-[acyl-carrier-protein]:NADP+ oxidoreductase | NADP + (R)-3-Hydroxydecanoyl-[acyl-carrier protein] ⇌ 3-oxodecanoyl-acp + NADPH + H+ | cytosol | 1.1.1.100, 2.3.1.85, 2.3.1.86 | lri:NCTC12151_03680 or lri:NCTC12151_01922 or sof:NCTC11214_00598 or lri:NCTC12151_00584 or sgn:SGRA_2894 or dwd:DSCW_59070 or lri:NCTC12151_00385 or pjd:Pjdr2_1386 | -
3-oxo-hexanoyl-[acyl-carrier protein] synthase | Butyryl-ACP + Malonyl-acyl-carrierprotein- ⇌ CO2 + 3-Oxohexanoyl-[acp] + ACP | cytosol | 2.3.1.179, 2.3.1.180, 2.3.1.41 | sof:NCTC11214_00600 or aok:A3BBH6_12050 or lri:NCTC12151_01161 or lri:NCTC12151_01920 or lri:NCTC12151_03679 or lri:NCTC12151_03682 | -
3-Hydroxyhexanoyl-[Acyl-Carrier Protein] Reductase | NADP + D-3-Hydroxyhexanoyl-[acp] ⇌ 3-Oxohexanoyl-[acp] + NADPH | cytosol | 1.1.1.100, 2.3.1.85, 2.3.1.86 | lri:NCTC12151_03680 or lri:NCTC12151_01922 or sof:NCTC11214_00598 or lri:NCTC12151_00584 or sgn:SGRA_2894 or dwd:DSCW_59070 or lri:NCTC12151_00385 or pjd:Pjdr2_1386 | -
3-oxoacyl-[acyl-carrier-protein] synthase | Myristoyl-ACP + Malonyl-acyl-carrierprotein- ⇌ CO2 + 3-oxohexadecanoyl-acp + ACP | cytosol | 2.3.1.179, 2.3.1.180, 2.3.1.41 | sof:NCTC11214_00600 or aok:A3BBH6_12050 or lri:NCTC12151_01161 or lri:NCTC12151_01920 or lri:NCTC12151_03679 or lri:NCTC12151_03682 | -
(3R)-3-Hydroxypalmitoyl-[acyl-carrier-protein]:NADP+ oxidoreductase | NADP + 2 H+ + R-3-hydroxypalmitoyl-acyl-carrierprotein- ⇌ 3-oxohexadecanoyl-acp + NADPH | cytosol | 1.1.1.100, 2.3.1.85, 2.3.1.86 | lri:NCTC12151_03680 or lri:NCTC12151_01922 or sof:NCTC11214_00598 or lri:NCTC12151_00584 or sgn:SGRA_2894 or dwd:DSCW_59070 or lri:NCTC12151_00385 or pjd:Pjdr2_1386 | -
Beta-Ketoacyl-Acp Synthetase | Dodecanoyl-ACP + Malonyl-acyl-carrierprotein- ⇌ CO2 + 3-oxotetradecanoyl-acp + ACP | cytosol | 2.3.1.179, 2.3.1.180, 2.3.1.41 | sof:NCTC11214_00600 or aok:A3BBH6_12050 or lri:NCTC12151_01161 or lri:NCTC12151_01920 or lri:NCTC12151_03679 or lri:NCTC12151_03682 | -
3-Oxo-Meristoyl-[Acyl-Carrier Protein] Reductase | NADP + HMA ⇌ 3-oxotetradecanoyl-acp + NADPH | cytosol | 1.1.1.100, 2.3.1.85, 2.3.1.86 | lri:NCTC12151_03680 or lri:NCTC12151_01922 or sof:NCTC11214_00598 or lri:NCTC12151_00584 or sgn:SGRA_2894 or dwd:DSCW_59070 or lri:NCTC12151_00385 or pjd:Pjdr2_1386 | -
3-oxo-octanoyl-[acyl-carrier protein] synthase | Hexanoyl-ACP + H+ + Malonyl-acyl-carrierprotein- ⇌ CO2 + 3-oxooctanoyl-acp + ACP | cytosol | 2.3.1.179, 2.3.1.180, 2.3.1.41 | sof:NCTC11214_00600 or aok:A3BBH6_12050 or lri:NCTC12151_01161 or lri:NCTC12151_01920 or lri:NCTC12151_03679 or lri:NCTC12151_03682 | -
(3R)-3-Hydroxyoctanoyl-[acyl-carrier-protein]:NADP+ oxidoreductase | NADP + (R)-3-Hydroxyoctanoyl-[acyl-carrier protein] ⇌ 3-oxooctanoyl-acp + NADPH + H+ | cytosol | 1.1.1.100, 2.3.1.85, 2.3.1.86 | lri:NCTC12151_03680 or lri:NCTC12151_01922 or sof:NCTC11214_00598 or lri:NCTC12151_00584 or sgn:SGRA_2894 or dwd:DSCW_59070 or lri:NCTC12151_00385 or pjd:Pjdr2_1386 | -
Acetoacetyl-[Acyl-Carrier Protein] Synthase | Acetyl-ACP + Malonyl-acyl-carrierprotein- ⇌ CO2 + Acetoacetyl-ACP + ACP | cytosol | 2.3.1.179, 2.3.1.180, 2.3.1.41 | sof:NCTC11214_00600 or aok:A3BBH6_12050 or lri:NCTC12151_01161 or lri:NCTC12151_01920 or lri:NCTC12151_03679 or lri:NCTC12151_03682 | -
(3R)-3-Hydroxybutanoyl-[acyl-carrier protein]:NADP+ oxidoreductase | NADP + (R)-3-Hydroxybutanoyl-[acyl-carrier protein] ⇌ Acetoacetyl-ACP + NADPH | cytosol | 1.1.1.100, 2.3.1.85, 2.3.1.86 | lri:NCTC12151_03680 or lri:NCTC12151_01922 or sof:NCTC11214_00598 or lri:NCTC12151_00584 or sgn:SGRA_2894 or dwd:DSCW_59070 or lri:NCTC12151_00385 or pjd:Pjdr2_1386 | -
3-oxo-dodecanoyl-[acyl-carrier protein] synthase | Decanoyl-ACP + Malonyl-acyl-carrierprotein- ⇌ CO2 + 3-oxododecanoyl-acp + ACP | cytosol | 2.3.1.179, 2.3.1.180, 2.3.1.41 | sof:NCTC11214_00600 or aok:A3BBH6_12050 or lri:NCTC12151_01161 or lri:NCTC12151_01920 or lri:NCTC12151_03679 or lri:NCTC12151_03682 | -
3-Oxo-Dodecanoyl-[Acyl-Carrier Protein] Reductase | NADP + D-3-Hydroxydodecanoyl-[acp] ⇌ 3-oxododecanoyl-acp + NADPH | cytosol | 1.1.1.100, 2.3.1.85, 2.3.1.86 | lri:NCTC12151_03680 or lri:NCTC12151_01922 or sof:NCTC11214_00598 or lri:NCTC12151_00584 or sgn:SGRA_2894 or dwd:DSCW_59070 or lri:NCTC12151_00385 or pjd:Pjdr2_1386 | -
3-Oxoacyl-[Acyl-Carrier-Protein] Synthase Homolog | hexadecanoyl-acp + H+ + Malonyl-acyl-carrierprotein- ⇌ 3-Oxostearoyl-[acp] + CO2 + ACP | cytosol | 2.3.1.-, 2.3.1.179, 2.3.1.41 | sof:NCTC11214_00600 or aok:A3BBH6_12050 or lri:NCTC12151_01161 or lri:NCTC12151_01920 or lri:NCTC12151_03679 or lri:NCTC12151_03682 | -
FabD | H+ + Malonyl-CoA + ACP ⇌ CoA + Malonyl-acyl-carrierprotein- | cytosol | 2.3.1.39, 2.3.1.85, 2.3.1.86 | lri:NCTC12151_01923 | -
fatty-acyl-ACP hydrolase | H2O + Decanoyl-ACP ⇌ Decanoate + H+ + ACP | cytosol | 3.1.2.-, 3.1.2.14 | - | -
Fatty-Acid Synthase | D-3-Hydroxyhexanoyl-[acp] ⇌ (2E)-Hexenoyl-[acp] + H2O | cytosol | 2.3.1.85, 2.3.1.86, 4.2.1.58 | lri:NCTC12151_00726 or lpv:HYN51_00290 or lpy:FIV34_14805 | -
Trans Hex-2-Enoyl-[Acp]-Reductase | NAD + Hexanoyl-ACP ⇌ NADH + H+ + (2E)-Hexenoyl-[acp] | cytosol | 1.3.1.9, 2.3.1.86 | sds:SDEG_1820 or lri:NCTC12151_01878 | -
Enoyl-[Acyl-Carrier-Protein] Reductase (Nadph) (N-C6:0) | NADPH + H+ + (2E)-Hexenoyl-[acp] ⇌ NADP + Hexanoyl-ACP | cytosol | 1.3.1.10, 1.3.1.39, 2.3.1.85 | lri:NCTC12151_01878 | -
Fatty-Acid Synthase | (R)-3-Hydroxydecanoyl-[acyl-carrier protein] ⇌ (2E)-Decenoyl-[acp] + H2O + H+ | cytosol | 2.3.1.85, 2.3.1.86, 4.2.1.58 | lri:NCTC12151_00726 or lpv:HYN51_00290 or lpy:FIV34_14805 | -
decenoyl-[acyl-carrier-protein] delta2-trans-delta3-cis-isomerase | (2E)-Decenoyl-[acp] ⇌ cis-3-Decenoyl-[acyl-carrier protein] | cytosol | 5.3.3.14 | lpv:HYN51_00290 | -
2enoyl-acp reductase (c10:0) | NAD + Decanoyl-ACP ⇌ NADH + 2 H+ + (2E)-Decenoyl-[acp] | cytosol | 1.3.1.9, 2.3.1.86 | sds:SDEG_1820 or lri:NCTC12151_01878 | -
Enoyl-[Acyl-Carrier-Protein] Reductase (Nadph) (N-C10:0) | NADPH + 2 H+ + (2E)-Decenoyl-[acp] ⇌ NADP + Decanoyl-ACP | cytosol | 1.3.1.10, 2.3.1.85 | lri:NCTC12151_01878 | -
Crotonoyl-[Acyl-Carrier-Protein] Hydratase | (R)-3-Hydroxybutanoyl-[acyl-carrier protein] ⇌ But-2-enoyl-[acyl-carrier protein] + H2O | cytosol | 4.2.1.58 | lri:NCTC12151_00726 or lpv:HYN51_00290 or lpy:FIV34_14805 | -
2enoyl-acp reductase (c4:0) | NAD + Butyryl-ACP ⇌ NADH + 2 H+ + But-2-enoyl-[acyl-carrier protein] | cytosol | 1.3.1.9, 2.3.1.86 | sds:SDEG_1820 or lri:NCTC12151_01878 | -
Enoyl-[Acyl-Carrier-Protein] Reductase (Nadph) (N-C4:0) | NADPH + 2 H+ + But-2-enoyl-[acyl-carrier protein] ⇌ NADP + Butyryl-ACP | cytosol | 1.3.1.10 | lri:NCTC12151_01878 | -
Fatty-Acid Synthase | D-3-Hydroxydodecanoyl-[acp] ⇌ (2E)-Dodecenoyl-[acp] + H2O | cytosol | 2.3.1.85, 2.3.1.86, 4.2.1.58 | lri:NCTC12151_00726 or lpv:HYN51_00290 or lpy:FIV34_14805 | -
Trans Dodec-2-Enoyl-[Acp] Reductase | NAD + Dodecanoyl-ACP ⇌ NADH + 2 H+ + (2E)-Dodecenoyl-[acp] | cytosol | 1.3.1.9, 2.3.1.86 | sds:SDEG_1820 or lri:NCTC12151_01878 | -
Enoyl-[Acyl-Carrier-Protein] Reductase (Nadph) (N-C12:0) | NADPH + 2 H+ + (2E)-Dodecenoyl-[acp] ⇌ NADP + Dodecanoyl-ACP | cytosol | 1.3.1.10, 1.3.1.39, 2.3.1.85 | lri:NCTC12151_01878 | -
Fatty-Acid Synthase | HMA ⇌ (2E)-Tetradecenoyl-[acp] + H2O | cytosol | 2.3.1.85, 2.3.1.86, 4.2.1.59 | lri:NCTC12151_00726 or lpv:HYN51_00290 or lpy:FIV34_14805 | -
C-acyltransferase(decarboxylating, oxoacyl- and enoyl-reducing) | NAD + Myristoyl-ACP ⇌ NADH + 2 H+ + (2E)-Tetradecenoyl-[acp] | cytosol | 1.3.1.9, 2.3.1.86 | sds:SDEG_1820 or lri:NCTC12151_01878 | -
C-acyltransferase(decarboxylating, oxoacyl- and enoyl-reducing and | NADP + Myristoyl-ACP ⇌ NADPH + 2 H+ + (2E)-Tetradecenoyl-[acp] | cytosol | 1.3.1.10, 2.3.1.85 | lri:NCTC12151_01878 | -
Fatty-Acid Synthase | R-3-hydroxypalmitoyl-acyl-carrierprotein- + 2 H+ ⇌ (2E)-Hexadecenoyl-[acp] + H2O | cytosol | 2.3.1.85, 2.3.1.86, 4.2.1.61 | lri:NCTC12151_00726 or lpv:HYN51_00290 or lpy:FIV34_14805 | -
2enoyl-acp reductase (c16:0) | NAD + hexadecanoyl-acp ⇌ NADH + H+ + (2E)-Hexadecenoyl-[acp] | cytosol | 1.3.1.9, 2.3.1.86 | sds:SDEG_1820 or lri:NCTC12151_01878 | -
Hexadecanoyl-[Acyl-Carrier Protein:Malonyl-Coa | NADPH + H+ + (2E)-Hexadecenoyl-[acp] ⇌ NADP + hexadecanoyl-acp | cytosol | 1.3.1.10, 2.3.1.85 | lri:NCTC12151_01878 | -
ACCOACr | ATP + Acetyl-CoA + H2CO3 → Malonyl-CoA + ADP + Phosphate + H+ | cytosol | 6.4.1.2 | lri:NCTC12151_02962 or lri:NCTC12151_02324 or lri:NCTC12151_00731 or lri:NCTC12151_02963 | -

Genes: cgd:CR3_2491, lri:NCTC12151_00388, bgm:CAL15_20670, lri:NCTC12151_01969, slp:Slip_0583, bli:BL01325, lri:NCTC12151_00726, lpv:HYN51_00290, lpy:FIV34_14805, lri:NCTC12151_03680, lri:NCTC12151_01922, sof:NCTC11214_00598, lri:NCTC12151_00584, sgn:SGRA_2894, dwd:DSCW_59070, lri:NCTC12151_00385, pjd:Pjdr2_1386, sof:NCTC11214_00600, aok:A3BBH6_12050, lri:NCTC12151_01161, lri:NCTC12151_01920, lri:NCTC12151_03679, lri:NCTC12151_03682, lri:NCTC12151_02962, lri:NCTC12151_02324, lri:NCTC12151_00731, lri:NCTC12151_02963, lri:NCTC12151_01923, sds:SDEG_1820, lri:NCTC12151_01878